Unassigned in Escherichia coli KTE141
Subsystem of AGORA2 Escherichia coli KTE141, a genome-scale metabolic model of Escherichia coli KTE141, version 2.01. It holds 5 reactions and 8 genes.

reaction | equation | compartment | EC | gene rule | PMID
Propanoate:CoA ligase (AMP-forming) irreversible | ATP + H+ + Propionate → Propinol adenylate + Diphosphate | cytosol | - | WP_000078223.1 or A1YS_RS22365 | -
Propinol Adenylate:Coa Ligase (AMP-Forming) Ec:6.2.1.17 Ec:6.2.1.1 | Propinol adenylate + CoA ⇌ AMP + H+ + Propanoyl-CoA | cytosol | 6.2.1.17 | A1YS_RS22365 or WP_000078223.1 | -
ATP:(R)-Glycerate 3-Phosphotransferase Ec:2.7.1.31 | ATP + D-glycerate → 3-Phospho-D-glycerate + ADP + H+ | cytosol | 2.7.1.31 | (A1YS_RS18255 or WP_001304820.1) or (A1YS_RS08540 or WP_001443142.1 or A1YS_RS12720) | -
Isocitrate:NADP+ Oxidoreductase (Decarboxylating) Ec:1.1.1.42 | Isocitrate + NADP+ ⇌ oxalatosuccinate(3-) + H+ + NADPH | cytosol | 1.1.1.42 | A1YS_RS15130 | -
Oxalosuccinate:NADP+ Oxidoreductase (Decarboxylating) Ec:1.1.1.42 | oxalatosuccinate(3-) + H+ → 2-Oxoglutarate + CO2 | cytosol | 1.1.1.42 | A1YS_RS15130 | -